One subsystem of m9-EX_fru_e:1.32Context_Model (extrevaro/e-merlin), a genome-scale metabolic model of Pseudomonas putida KT2440: 9 reactions and 8 genes.
The model file names no subsystems; reactions are grouped by the subsystem or pathway that their identifiers have in BiGG, VMH, KEGG or MetaCyc, so a group may be only a fragment of its pathway.

1. 3-deoxy -D-manno-octulosonic -acid 8-phosphate synthase, EC 2.5.1.55
   D-Arabinose 5-phosphate + H2O + Phosphoenolpyruvate -> 3-Deoxy-D-manno-octulosonate 8-phosphate + Phosphate  (cytosol)
   Genes: PP_1611 or PP_1807

2. 3-deoxy-manno-octulosonate-8-phosphatase, EC 3.1.3.45
   H2O + 3-Deoxy-D-manno-octulosonate 8-phosphate -> 3-Deoxy-D-manno-2-octulosonate + Phosphate  (cytosol)
   Genes: PP_0956

3. 3-deoxy-manno-octulosonate cytidylyltransferase, EC 2.7.7.38
   CTP C9H12N3O14P3 + 3-Deoxy-D-manno-2-octulosonate -> CMP-3-deoxy-D-manno-octulosonate + Diphosphate  (cytosol)
   Genes: PP_1902

4. Sedoheptulose 7-phosphate isomerase, EC 5.3.1.28
   Sedoheptulose 7-phosphate -> D-Glycero-D-manno-heptose 7-phosphate  (cytosol)
   Genes: PP_1323

5. D-glycero-D-manno-heptose 7-phosphate kinase
   ATP C10H12N5O13P3 + D-Glycero-D-manno-heptose 7-phosphate -> ADP C10H12N5O10P2 + D-Glycero-D-manno-heptose 1,7-bisphosphate + H+  (cytosol)
   Genes: PP_4934

6. D-glycero-D-manno-heptose 1,7-bisphosphate phosphatase
   D-Glycero-D-manno-heptose 1,7-bisphosphate + H2O -> D-Glycero-D-manno-heptose 1-phosphate + Phosphate  (cytosol)
   Genes: PP_0059

7. D-glycero-D-manno-hepose 1-phosphate adenyltransferase, EC 2.7.7.70
   ATP C10H12N5O13P3 + D-Glycero-D-manno-heptose 1-phosphate + H+ -> ADP-D-glycero-D-manno-heptose + Diphosphate  (cytosol)
   Genes: PP_4934

8. ADP-D-glycero-D-manno-heptose epimerase, EC 5.1.3.20
   ADP-D-glycero-D-manno-heptose -> ADP-L-glycero-D-manno-heptose  (cytosol)
   Genes: PP_0501

9. Undecaprenyl phosphate transport (cytoplasm to periplasm)
   Undecaprenyl phosphate [periplasm] -> Undecaprenyl phosphate [cytosol]

Subsystem: Lipopolysaccharide Biosynthesis / Recycling